Pyruvate metabolism in Erysipelotrichaceae nov ERR2230080
Subsystem of AGORA2 Erysipelotrichaceae nov ERR2230080, a genome-scale metabolic model of Erysipelotrichaceae nov ERR2230080, version 2.01. It holds 18 reactions and 20 genes.

1. aldehyde dehydrogenase (aminoacetaldehyde, nad[c]), EC 1.2.1.3
   Aminoacetaldehyde + H2O + NAD+ <-> Glycine + 2 H+ + NADH  (cytosol)
   Genes: ERR2230080.contigs.RAST.CDS.2319

2. acetaldehyde dehydrogenase (acetylating), EC 1.2.1.10
   Acetaldehyde + CoA + NAD+ <-> Acetyl-CoA + H+ + NADH  (cytosol)
   Genes: ERR2230080.contigs.RAST.CDS.652

3. Acetyl-CoA:carbon-dioxide ligase (ADP-forming), EC 6.4.1.2
   Acetyl-CoA + Carboxybiotin-carboxyl-carrier protein -> Holocarboxylase (biotin covalent bound to Lys residue of apoC) + Malonyl-CoA  (cytosol)
   Genes: ERR2230080.contigs.RAST.CDS.1580 and ERR2230080.contigs.RAST.CDS.1581

4. Pyruvate-flavodoxin oxidoreductase (EC 1.2.7.-), EC 1.2.7.1
   Acetyl-CoA + CO2 + Reduced ferredoxin <-> CoA + Oxidized ferredoxin + H+ + Pyruvate  (cytosol)
   Genes: ERR2230080.contigs.RAST.CDS.2795

5. D-Lactate Dehydrogenase, EC 1.1.1.28
   D-lactate + NAD+ <-> H+ + NADH + Pyruvate  (cytosol)
   Genes: ERR2230080.contigs.RAST.CDS.414

6. pyruvate formate lyase, EC 2.3.1.54
   CoA + Pyruvate -> Acetyl-CoA + Formate  (cytosol)
   Genes: (ERR2230080.contigs.RAST.CDS.535 or ERR2230080.contigs.RAST.CDS.238 or ERR2230080.contigs.RAST.CDS.236) or (ERR2230080.contigs.RAST.CDS.235 or ERR2230080.contigs.RAST.CDS.505)

7. alcohol dehydrogenase (glycerol), EC 1.1.1.1
   D-Glyceraldehyde + H+ + NADH <-> Glycerol + NAD+  (cytosol)
   Genes: ERR2230080.contigs.RAST.CDS.652

8. L-Lactate dehydrogenase, irreversible
   2 Ferricytochrome c + L-lactate -> 2 Ferrocytochrome C + 2 H+ + Pyruvate  (cytosol)
   Genes: ERR2230080.contigs.RAST.CDS.2386

9. L-Lactate dehydrogenase (ubiquinone), EC 1.1.2.3
   L-lactate + Ubiquinone-8 -> Pyruvate + Ubiquinol-8  (cytosol)
   Genes: ERR2230080.contigs.RAST.CDS.2386

10. L-Lactate dehydrogenase (menaquinone), EC 1.1.2.3
   L-lactate + Menaquinone 8 -> Menaquinol 8 + Pyruvate  (cytosol)
   Genes: ERR2230080.contigs.RAST.CDS.2386

11. Malic Enzyme (NADP), EC 1.1.1.40
   L-malate + NADP+ -> CO2 + NADPH + Pyruvate  (cytosol)
   Genes: ERR2230080.contigs.RAST.CDS.802

12. Methylglyoxal Synthase, EC 4.2.3.3
   Dihydroxyacetone phosphate -> methylglyoxal + phosphate  (cytosol)
   Genes: ERR2230080.contigs.RAST.CDS.797

13. Lactoylglutathione Lyase, EC 4.4.1.5
   Reduced glutathione + methylglyoxal -> (R)-S-lactoylglutathionate(1-)  (cytosol)
   Genes: ERR2230080.contigs.RAST.CDS.2215

14. Hydroxyacylglutathione Hydrolase, EC 3.1.2.6
   H2O + (R)-S-lactoylglutathionate(1-) -> Reduced glutathione + H+ + D-lactate  (cytosol)
   Genes: ERR2230080.contigs.RAST.CDS.1115 or ERR2230080.contigs.RAST.CDS.784

15. D-Lactate dehydrogenase irreversible, EC 1.1.2.4, 1.1.2.5
   2 Ferricytochrome c + D-lactate -> 2 Ferrocytochrome C + 2 H+ + Pyruvate  (cytosol)
   Genes: ERR2230080.contigs.RAST.CDS.414

16. D-lactate dehydrogenase, EC 1.1.2.4
   D-lactate + Ubiquinone-8 -> Pyruvate + Ubiquinol-8  (cytosol)
   Genes: ERR2230080.contigs.RAST.CDS.414

17. acetate kinase, EC 2.7.2.1
   Acetate + ATP <-> Acetyl phosphate + ADP  (cytosol)
   Genes: ERR2230080.contigs.RAST.CDS.2775 or ERR2230080.contigs.RAST.CDS.2568

18. acylphosphatase (2), EC 3.6.1.7
   Acetyl phosphate + H2O -> Acetate + H+ + phosphate  (cytosol)
   Genes: ERR2230080.contigs.RAST.CDS.443

Genes: ERR2230080.contigs.RAST.CDS.2319, ERR2230080.contigs.RAST.CDS.652, ERR2230080.contigs.RAST.CDS.1580, ERR2230080.contigs.RAST.CDS.1581, ERR2230080.contigs.RAST.CDS.2775, ERR2230080.contigs.RAST.CDS.2568, ERR2230080.contigs.RAST.CDS.443, ERR2230080.contigs.RAST.CDS.414, ERR2230080.contigs.RAST.CDS.1115, ERR2230080.contigs.RAST.CDS.784, ERR2230080.contigs.RAST.CDS.2215, ERR2230080.contigs.RAST.CDS.2386, ERR2230080.contigs.RAST.CDS.802, ERR2230080.contigs.RAST.CDS.797, ERR2230080.contigs.RAST.CDS.535, ERR2230080.contigs.RAST.CDS.238, ERR2230080.contigs.RAST.CDS.236, ERR2230080.contigs.RAST.CDS.235, ERR2230080.contigs.RAST.CDS.505, ERR2230080.contigs.RAST.CDS.2795